One subsystem of Path2Models BMID000000141149, a genome-scale metabolic model of Streptococcus pyogenes serotype M3 (strain ATCC BAA-595 / MGAS315): 5 reactions and 8 genes.
The model assigns no subsystems; reactions are grouped by the KEGG pathway of their KEGG reaction, so a group may be only a fragment of its pathway. Arrows are two-way because the pipeline did not curate directions.

1. Acetyl-CoA:acetyl-CoA C-acetyltransferase, EC 2.3.1.16, 2.3.1.9
   CoA + acetoacetyl-CoA(4-) ⇌ 2 acetyl-CoA(4-)  (intracellular)
   Genes: SpyM3_0108 or SpyM3_1378

2. R05586, EC 2.3.1.-
   CoA + 3-oxopimeloyl-CoA(5-) ⇌ acetyl-CoA(4-) + glutaryl-CoA(5-)  (intracellular)
   Genes: SpyM3_0369 or SpyM3_0802 or SpyM3_1195

3. acetaldehyde:NAD+ oxidoreductase (CoA-acetylating), EC 1.2.1.10
   H(+) + NADH(2-) + acetyl-CoA(4-) ⇌ CoA + acetaldehyde + NAD(+)  (intracellular)
   Genes: SpyM3_0036 or MetaCyc_GJDL_70_MONOMER

4. (S)-3-Hydroxybutanoyl-CoA hydro-lyase, EC 4.2.1.-, 4.2.1.116, 4.2.1.17, 4.2.1.55
   H2O + crotonoyl-CoA(4-) ⇌ (S)-3-hydroxybutanoyl-CoA(4-)  (intracellular)

5. R03966, EC 5.3.2.-, 5.3.2.6
   (3E)-2-oxohex-3-enedioate ⇌ (3E)-2-oxohex-3-enedioate  (intracellular)
   Genes: SpyM3_0797

Subsystem: Benzoate degradation